One subsystem of blankName (bioengtaltech/eciYali5-GEM), a genome-scale metabolic model of Yarrowia lipolytica CLIB122: 17 reactions and 9 genes.

reaction | equation | compartment | EC | gene rule | PMID
dihydroneopterin aldolase | 7,8-dihydroneopterin [mitochondrion] + 45.6848 prot_Q6CI15 [cytoplasm] → 2-amino-6-(hydroxymethyl)-7,8-dihydropteridin-4-ol [mitochondrion] + glycolaldehyde [mitochondrion] | several | - | YALI0A02541g | -
2-amino-4-hydroxy-6-hydroxymethyldihydropteridine diphosphokinase | 2-amino-6-(hydroxymethyl)-7,8-dihydropteridin-4-ol [mitochondrion] + ATP [mitochondrion] + 25.9013 prot_Q6CI15 [cytoplasm] → H+_p+1 [mitochondrion] + (2-amino-4-hydroxy-7,8-dihydropteridin-6-yl)methyl trihydrogen diphosphate [mitochondrion] + AMP [mitochondrion] | several | - | YALI0A02541g | -
dihydrofolate reductase | NADPH [mitochondrion] + H+_p+1 [mitochondrion] + dihydrofolic acid [mitochondrion] + 0.0270973 prot_Q6CC38 [cytoplasm] → THF [mitochondrion] + NADP(+) [mitochondrion] | several | - | YALI0C12771g | -
dihydropteroate synthase | (2-amino-4-hydroxy-7,8-dihydropteridin-6-yl)methyl trihydrogen diphosphate [mitochondrion] + 4-aminobenzoate [mitochondrion] + 46.5695 prot_Q6CI15 [cytoplasm] → diphosphate [mitochondrion] + 7,8-dihydropteroate [mitochondrion] | several | - | YALI0A02541g | -
dihydropteroate synthase | 2-amino-6-(hydroxymethyl)-7,8-dihydropteridin-4-ol [mitochondrion] + 4-aminobenzoate [mitochondrion] + 25.9013 prot_Q6CI15 [cytoplasm] → H2O [mitochondrion] + 7,8-dihydropteroate [mitochondrion] | several | - | YALI0A02541g | -
dihydroneopterin monophosphate dephosphorylase | H2O + 7,8-dihydroneopterin 3'-phosphate + 32.591 prot_Q6C3M9 → 7,8-dihydroneopterin + phosphate | cytoplasm | - | YALI0E33495g | -
GTP cyclohydrolase I | GTP + H2O + 15.9574 prot_Q6CHC2 → H+_p+1 + 7,8-dihydroneopterin 3'-triphosphate + formate | cytoplasm | - | YALI0A10310g | -
tetrahydrofolate:L-glutamate gamma-ligase (ADP-forming) (reversible) | H+_p+1 + ADP + phosphate + 5,6,7,8-tetrahydrofolyl-L-glutamic acid + 24.7618 prot_Q6CHD4 → ATP + THF + L-glutamate | cytoplasm | - | YALI0A10032g | -
tetrahydrofolate:L-glutamate gamma-ligase (ADP-forming) | ATP + THF + L-glutamate + 92.7342 prot_Q6CHD4 → H+_p+1 + ADP + phosphate + 5,6,7,8-tetrahydrofolyl-L-glutamic acid | cytoplasm | - | YALI0A10032g | -
tetrahydrofolate:L-glutamate gamma-ligase (ADP-forming) (reversible) | H+_p+1 + ADP + phosphate + 5,6,7,8-tetrahydrofolyl-L-glutamic acid + 4.77775 prot_Q6C4Q7 → ATP + THF + L-glutamate | cytoplasm | - | YALI0E24497g | -
tetrahydrofolate:L-glutamate gamma-ligase (ADP-forming) | ATP + THF + L-glutamate + 6.55137 prot_Q6C4Q7 → H+_p+1 + ADP + phosphate + 5,6,7,8-tetrahydrofolyl-L-glutamic acid | cytoplasm | - | YALI0E24497g | -
dihydrofolate reductase | H+_p+1 + NADPH + dihydrofolic acid + 0.0270973 prot_Q6CC38 → NADP(+) + THF | cytoplasm | - | YALI0C12771g | -
dihydrofolate synthase | ATP + 7,8-dihydropteroate + L-glutamate + 138.312 prot_Q6CHD4 → H+_p+1 + ADP + phosphate + dihydrofolic acid | cytoplasm | - | YALI0A10032g | -
dihydrofolate synthase | ATP + 7,8-dihydropteroate + L-glutamate + 6.55137 prot_Q6C4Q7 → H+_p+1 + ADP + phosphate + dihydrofolic acid | cytoplasm | - | YALI0E24497g | -
alkaline phosphatase (dihydroneopterin) | 7,8-dihydroneopterin 3'-triphosphate + 3 H2O + 111.124 prot_Q6C1F6 → 2 H+_p+1 + 7,8-dihydroneopterin + 3 phosphate | cytoplasm | - | YALI0F16709g | -
4-amino-4-deoxychorismate synthase | chorismate + L-glutamine + 3.0124 prot_Q6CHS7 → 4-amino-4-deoxychorismate + L-glutamate | cytoplasm | - | YALI0A05379g | -
4-aminobenzoate synthase | 4-amino-4-deoxychorismate + 0.520875 prot_Q6C8W9 → pyruvate + H+_p+1 + 4-aminobenzoate | cytoplasm | - | YALI0D16269g | -

Genes: YALI0A10032g, YALI0E24497g, YALI0A02541g, YALI0F16709g, YALI0C12771g, YALI0E33495g, YALI0A10310g, YALI0A05379g, YALI0D16269g

Subsystem: Folate biosynthesis